SRR9220793.asm1 (Gibbons-Lab/2021_microbiome_course_data): Carbohydrates and related molecules
Organism: an organism or community that the file does not name
16 reactions and 13 genes.
The model file names no subsystems; reactions are grouped by the subsystem or pathway that their identifiers have in BiGG, VMH, KEGG or MetaCyc, so a group may be only a fragment of its pathway.

reaction | equation | compartment | EC | gene rule | PMID
ALDD3: Aldehyde dehydrogenase  propanal  NAD | H2O + Nicotinamide adenine dinucleotide + Propanal => 2 H+ + Nicotinamide adenine dinucleotide - reduced + Propionate (n-C3:0) | cytosol | - | k141_11_51 | -
ALDD31_1: Aldehyde dehydrogenase  aminoacetaldehyde  NAD | Aminoacetaldehyde C2H5NO + H2O + Nicotinamide adenine dinucleotide => Glycine + 2 H+ + Nicotinamide adenine dinucleotide - reduced | cytosol | - | k141_11_51 | -
ALDD5: Aldehyde dehydrogenase  pentanal  NAD | H2O + Nicotinamide adenine dinucleotide + Pentanal => 2 H+ + Nicotinamide adenine dinucleotide - reduced + Pentanoate | cytosol | 1.2.1.19, 1.2.1.24, 1.2.1.3 | k141_11_51 | -
ALDD6: Aldehyde dehydrogenase  hexanal  NAD | H2O + Hexanal + Nicotinamide adenine dinucleotide => 2 H+ + Hexanoate (n-C6:0) + Nicotinamide adenine dinucleotide - reduced | cytosol | 1.2.1.3, 1.2.1.36, 1.2.1.48, 1.2.1.5 | k141_11_51 | -
BG_CELLB: Beta glucosidase  cellobiose | Cellobiose + H2O => 2 D-Glucose | extracellular space | 3.2.1.21, 3.2.1.74 | k141_47_56 or k141_87_24 | -
BG_MADG: Beta glucosidase  methyl alpha D glucoside | H2O + Alpha Methyl D glucoside => D-Glucose + Methanol | extracellular space | 3.2.1.21 | k141_47_56 | -
BG_MBDG: Beta glucosidase | H2O + Beta Methylglucoside => D-Glucose + Methanol | extracellular space | 3.2.1.21 | k141_47_56 | -
GALCTD_1: Galactarate dehydratase | D Galactarate => 5 Dehydro 4 deoxy D glucarate + H2O | cytosol | 4.2.1.42 | k141_94_30 | -
GLCRAL_1: 5 dehydro 4 deoxyglucarate aldolase | 5 Dehydro 4 deoxy D glucarate => 2 Hydroxy 3 oxopropanoate + Pyruvate | cytosol | 4.1.2.20 | - | -
HOXPRx: 2 hydroxy 3 oxopropionate reductase  NAD | (R)-Glycerate + Nicotinamide adenine dinucleotide <=> 2 Hydroxy 3 oxopropanoate + H+ + Nicotinamide adenine dinucleotide - reduced | cytosol | 1.1.1.60 | k141_94_27 | -
GLCRD_1: Glucarate dehydratase | D-Glucarate => 5 Dehydro 4 deoxy D glucarate + H2O | cytosol | 4.2.1.40 | k141_263_89 | -
GLXCBL: Glyoxalate carboligase | 2 Glyoxylate + H+ => 2 Hydroxy 3 oxopropanoate + CO2 | cytosol | 4.1.1.47 | k141_251_128 | -
INSCR: Inositol catabolic reactions  lumped | 2-Inosose + ATP => ADP + Dihydroxyacetone phosphate + 2 H+ + Malonate semialdehyde | cytosol | - | k141_94_41 | -
PGMT_B: B phosphoglucomutase | Beta D glucose 6 phosphate <=> Beta D Glucose 1 phosphate | cytosol | 5.4.2.6 | k141_11_63 or k141_185_42 | -
S6PG: Salicin 6 phosphate glucohydrolase | H2O + Salicin 6-phosphate => 2 Hydroxymethyl phenol + D-Glucose 6-phosphate | cytosol | 3.2.1.86 | k141_53_42 or k141_87_24 or k141_88_24 or (k141_53_42 and k141_87_24) | -
TARTDC: Tartrate decarboxylase | H+ + L-tartrate => CO2 + (R)-Glycerate | cytosol | 4.1.1.73 | k141_53_107 | -

Genes: k141_11_51, k141_47_56, k141_87_24, k141_94_30, k141_263_89, k141_251_128, k141_94_27, k141_94_41, k141_11_63, k141_185_42, k141_53_42, k141_88_24, k141_53_107